Methylglyoxal Metabolism in an organism or community that the file does not name
Subsystem of 428 (emmaatlls/git_repository_emma), a genome-scale metabolic model of an organism or community that the file does not name. It holds 5 reactions and 10 genes.
The model file names no subsystems; reactions are grouped by the subsystem or pathway that their identifiers have in BiGG, VMH, KEGG or MetaCyc, so a group may be only a fragment of its pathway.

1. Lacaldehyde reductase (R-propane-1,2-diol forming) (LCARR), EC 1.1.1.77
   H+ + D-Lactaldehyde + NADH ⇌ (R)-Propane-1,2-diol + NAD+  (cytosol)

2. Methylglyoxal synthase (MGSA), EC 4.2.3.3
   Dihydroxyacetone phosphate → Methylglyoxal + Phosphate  (cytosol)
   Genes: IHNGAE_01651 (can also be spontaneous)

3. Aldose reductase (methylglyoxal) (ALR2), EC 1.1.1.-
   H+ + Methylglyoxal + NADPH → Acetol cytosol + NADP+  (cytosol)
   Genes: IHNGAE_01241 or IHNGAE_01307 or IHNGAE_02578 or IHNGAE_02656 or IHNGAE_03273

4. Lactoylglutathione lyase (LGTHL), EC 4.4.1.5
   Reduced glutathione + Methylglyoxal → (R)-S-Lactoylglutathione  (cytosol)
   Genes: IHNGAE_01380 or IHNGAE_03030

5. Hydroxyacylglutathione hydrolase (GLYOX), EC 3.1.2.6
   H2O + (R)-S-Lactoylglutathione → Reduced glutathione + H+ + D-Lactate  (cytosol)
   Genes: IHNGAE_02146 or IHNGAE_03579

Genes: IHNGAE_01241, IHNGAE_01307, IHNGAE_02578, IHNGAE_02656, IHNGAE_03273, IHNGAE_02146, IHNGAE_03579, IHNGAE_01380, IHNGAE_03030, IHNGAE_01651